One subsystem of Path2Models BMID000000141784, a genome-scale metabolic model of Legionella pneumophila subsp. pneumophila ATCC 43290: 2 reactions and 1 gene.
The model assigns no subsystems; reactions are grouped by the KEGG pathway of their KEGG reaction, so a group may be only a fragment of its pathway. Arrows are two-way because the pipeline did not curate directions.

1. 4-fluoromuconolactone lactonohydrolase, EC 3.1.1.45
   H2O + 4-Fluoromuconolactone <-> 2 H(+) + maleylacetate + fluoride  (intracellular)
   Genes: lp12_1573

2. 5-fluoromuconolactone lactonohydrolase, EC 3.1.1.45
   H2O + 5-Fluoromuconolactone <-> 2 H(+) + maleylacetate + fluoride  (intracellular)
   Genes: lp12_1573

Subsystem: Fluorobenzoate degradation